Artificial reactions in Homo sapiens
Subsystem of blankName (saracardoso/Metabolic_Models), a genome-scale metabolic model of Homo sapiens. It holds 9 reactions.

- NADP+ [cytosol] + NADPH [nucleus] <-> NADP+ [nucleus] + NADPH [cytosol]. MAR09725, no gene assigned.
- (1aalpha,2beta,3alpha,11calpha)-1a,2,3,11c-tetrahydro-6,11-dimethylbenzo[6,7]phenanthro[3,4-b]oxirene-2,3-diol [cytosol] + (1R)-hydroxy-(2R)-glutathionyl-1,2-dihydronaphthalene [cytosol] + (1S)-hydroxy-(2S)-glutathionyl-1,2-dihydronaphthalene [cytosol] + 1,2-dihydroxy-3,4-epoxy-1,2,3,4-tetrahydronaphthalene [cytosol] + 1,2-naphthoquinone [cytosol] + 1,4-naphthoquinone [cytosol] + 1-naphthylamine [cytosol] + 1-nitro-5,6-dihydroxy-dihydronaphthalene [cytosol] + 1-nitro-5-glutathionyl-6-hydroxy-5,6-dihydronaphthalene [cytosol] + 1-nitro-5-hydroxy-6-glutathionyl-5,6-dihydronaphthalene [cytosol] + 1-nitro-7-glutathionyl-8-hydroxy-7,8-dihydronaphthalene [cytosol] + 1-nitro-7-hydroxy-8-glutathionyl-7,8-dihydronaphthalene [cytosol] + 2,2-dichloro-1,1-ethanediol [cytosol] + 2,3-dihydro-2-S-glutathionyl-3-hydroxy bromobenzene [cytosol] + 2-bromophenol [cytosol] + 3,4-dihydro-3-hydroxy-4-S-glutathionyl bromobenzene [cytosol] + 3-succinoylpyridine [cytosol] + 4-(methylnitrosamino)-1-(1-oxido-3-pyridinyl)-1-butanone [cytosol] + 4-(methylnitrosamino)-1-(3-pyridyl)-1-butanol glucuronide [cytosol] + 4-(methylnitrosamino)-1-(3-pyridyl-N-oxide)-1-butanol [cytosol] + 4,5-dihydro-4-hydroxy-5-S-glutathionyl-benzo[a]pyrene [cytosol] + 4-bromo-3,5-cyclohexadiene-1,2-dione [cytosol] + 6-[2,3-dihydroxy-1-(hydroxymethyl)propyl]-1,2-dihydro-7-hydroxy-9-methoxy-cyclopenta[c][1]benzopyran-3,4-dione [cytosol] + 7,8-dihydro-7-hydroxy-8-S-glutathionyl-benzo[a]pyrene [cytosol] + 7-hydroxymethyl-12-methylbenz[a]anthracene sulfate [cytosol] + 9-hydroxybenzo[a]pyrene-4,5-oxide [cytosol] + aflatoxin B1-endo-8,9-epoxide [cytosol] + aflatoxin B1-exo-8,9-epoxide-GSH [cytosol] + aflatoxin M1-8,9-epoxide [cytosol] + aflatoxin Q1 [cytosol] + benzo[a]pyrene-7,8-dihydrodiol-9,10-oxide [cytosol] + dichloroacetate [cytosol] + gamma-hydroxy-3-pyridinebutanoate [cytosol] + 2 hydrobromic acid [cytosol] + hydrochloride [cytosol] + nitrogen [cytosol] + NNAL-N-glucuronide [cytosol] + N-nitrosomethanamine [cytosol] + S-(1,2-dichlorovinyl)glutathione [cytosol] + S-(2,2-dichloro-1-hydroxy)ethyl glutathione [cytosol] + S-(2-hydroxyethyl)glutathione [cytosol] + trans-5,6-dihydro-5,6-dihydroxy-7,12-dimethylbenz[a]anthracene [cytosol] + trichloroethanol glucuronide [cytosol] -> xenobiotics [extracellular]. MAR00035, no gene assigned. Closed in the default model.
- (11R)-HPETE [cytosol] + (13E)-11alpha-hydroxy-9,15-dioxoprost-13-enoate [cytosol] + (13E)-tetranor-16-carboxy-LTE4 [peroxisome] + (18R)-hydroxy-(5Z,8Z,11Z,14Z,16E)-eicosapentaenoic acid [cytosol] + 10,11-dihydro-12R-hydroxy-LTC4 [cytosol] + 10,11-dihydro-12R-hydroxy-LTC4 [mitochondria] + 10,11-dihydro-12R-hydroxy-LTC4 [peroxisome] + 10-HETE [cytosol] + 10-HETE [endoplasmic reticulum] + 10-hydroxy-octadec-(12Z)-enoate-9-beta-D-glucuronide [cytosol] + 10-hydroxy-octadec-(12Z)-enoate-9-beta-D-glucuronide [endoplasmic reticulum] + 11,12,15-THETA [cytosol] + 11,12-DHET [cytosol] + 11,12-dihydroxy-(5E,7E,9E,14Z)-eicosatetraenoate [cytosol] + 11,14,15-THETA [cytosol] + 11,15-cyclo-8,12,14-trihydroxy-(5Z,9E)-eicosadienoic acid [cytosol] + 11beta-hydroxyandrost-4-ene-3,17-dione [cytosol] + 11beta-hydroxyandrost-4-ene-3,17-dione [mitochondria] + 11beta-hydroxyandrost-4-ene-3,17-dione [endoplasmic reticulum] + 11-dehydro-thromboxane B2 [cytosol] + 11-HETE [cytosol] + 11-HpODE [cytosol] + 11-trans-LTE4 [cytosol] + 12(R)-HPETE [cytosol] + 12(S)-HHT [cytosol] + 12,20-diHETE [cytosol] + 12,20-diHETE [endoplasmic reticulum] + 12,20-dioxo-LTB4 [cytosol] + 12-epi-LTB4 [cytosol] + 12-hetre [cytosol] + 12-hydroperoxyeicosatetraenoate-glyceryl-ester [cytosol] + 12-hydroxy-13-O-D-glucuronoside-octadec-(9Z)-enoate [cytosol] + 12-hydroxy-13-O-D-glucuronoside-octadec-(9Z)-enoate [endoplasmic reticulum] + 12-hydroxy-arachidonate [endoplasmic reticulum] + 12-O-D-glucuronoside-13-hydroxyoctadec-(9Z)-enoate [cytosol] + 12-O-D-glucuronoside-13-hydroxyoctadec-(9Z)-enoate [endoplasmic reticulum] + 12-oxo-10,11-dihydro-20-COOH-LTB4 [cytosol] + 12-oxo-10,11-dihydro-20-COOH-LTB4 [endoplasmic reticulum] + 12-oxo-c-LTB3 [endoplasmic reticulum] + 12-oxoETE [cytosol] + 13(S)-HODE [cytosol] + 13,14-dihydro-15-keto-PGD2 [cytosol] + 13,14-dihydro-lipoxin A4 [cytosol] + 13-cis-retinoyl-beta-D-glucuronide [endoplasmic reticulum] + 13-HETE [cytosol] + 14,15-DHET [cytosol] + 14,15-EET [endoplasmic reticulum] + 15(S)-HEPE [cytosol] + 15(S)-HETrE [cytosol] + 15-deoxy-delta-12,14-PGD2 [cytosol] + 15-deoxy-delta-12,14-PGJ2 [cytosol] + 15-deoxy-PGD2 [cytosol] + 15-epi-lipoxin A4 [cytosol] + 15-epi-lipoxin A4 [peroxisome] + 15-epi-lipoxin A4 [endoplasmic reticulum] + 15-epi-lipoxin A5 [cytosol] + 15-epi-lipoxin A5 [peroxisome] + 15-epi-lipoxin A5 [endoplasmic reticulum] + 15-epi-lipoxin B4 [cytosol] + 15-epi-lipoxin B4 [peroxisome] + 15-epi-lipoxin B4 [endoplasmic reticulum] + 15-epi-lipoxin B5 [cytosol] + 15-epi-lipoxin B5 [peroxisome] + 15-epi-lipoxin B5 [endoplasmic reticulum] + 15-keto-prostaglandin F2alpha [cytosol] + 15-oxo-prostaglandin E2-glyceryl ester [cytosol] + 16(R)-HETE [cytosol] + 16,18-oxo-18-CoA-dinor-LTE4 [peroxisome] + 17-HETE [cytosol] + 18-COOH-LTB4 [mitochondria] + 18-COOH-LTE4 [peroxisome] + 18-HETE [cytosol] + 18-hydroxy-arachidonate [endoplasmic reticulum] + 19(S)-HETE [cytosol] + 20-hydroxy-5S-HETE [cytosol] + 20-hydroxy-LTB5 [cytosol] + 20-hydroxy-LTB5 [endoplasmic reticulum] + 20-OH-hepoxilin A3 [cytosol] + 20-OH-hepoxilin A3 [endoplasmic reticulum] + 20-trihydroxy-LTB4 [cytosol] + 3(S),10(R)-OH-octadeca-6-trans-4,12-cis-trienoate [mitochondria] + 3(S),10(R)-OH-octadeca-6-trans-4,12-cis-trienoate [peroxisome] + 5(S),6(S)-epoxy-15(R)-HEPE [nucleus] + 5(S)-HEPE [peroxisome] + 5(S)-HpEPE [nucleus] + 5,12,18R-TriHEPE [cytosol] + 5,12,20-TriHETE [cytosol] + 5,12-dihydroxy-(6E)-LTB5 [cytosol] + 5,15-DiHETE [cytosol] + 5,6-DHET [cytosol] + 5,6-EET [endoplasmic reticulum] + 5,6-epoxy-(8Z)-tetradecenoic acid [cytosol] + 5-oxo-12(R)-hydroxy-eicosa-(8E,10E,14Z)-trienoyl-CoA [cytosol] + 5-oxo-12(R)-hydroxy-eicosa-(8E,10E,14Z)-trienoyl-CoA [endoplasmic reticulum] + 5-oxo-12(S)-hydroxy-eicosa-(8E,10E,14Z)-trienoyl-CoA [cytosol] + 5-oxo-12(S)-hydroxy-eicosa-(8E,10E,14Z)-trienoyl-CoA [endoplasmic reticulum] + 6,7-dihydro-12-epi-LTB4 [cytosol] + 6,7-dihydro-12-epi-LTB4 [mitochondria] + 6,7-dihydro-12-epi-LTB4 [peroxisome] + 6,7-dihydro-LTB4 [cytosol] + 6,7-dihydro-LTB4 [mitochondria] + 6,7-dihydro-LTB4 [peroxisome] + 6,7-dihydro-LTB4 [endoplasmic reticulum] + 6-oxo-prostaglandin E1 [cytosol] + 6-oxo-prostaglandin F1alpha [endoplasmic reticulum] + 6-trans-12-epi-LTB4 [cytosol] + 6-trans-12-epi-LTB4 [mitochondria] + 6-trans-12-epi-LTB4 [peroxisome] + 6-trans-LTB4 [cytosol] + 6-trans-LTB4 [mitochondria] + 6-trans-LTB4 [peroxisome] + 7-HETE [cytosol] + 8(S)-HETE [cytosol] + 8,9-DHET [cytosol] + 8,9-EET [endoplasmic reticulum] + 8,9-epoxy-(5Z)-tetradecenoic acid [cytosol] + 8-HETE [cytosol] + 9-HETE [cytosol] + hepoxilin A3-c [cytosol] + hepoxilin A3-c [peroxisome] + leukotriene D5 [cytosol] + lipoxin A4 [nucleus] + lipoxin A4 [peroxisome] + lipoxin A4 [endoplasmic reticulum] + lipoxin B4 [peroxisome] + lipoxin B4 [endoplasmic reticulum] + malonic-dialdehyde [cytosol] + N-acetyl-LTE4 [cytosol] + N-acetyl-LTE4 [nucleus] + omega-carboxy-trinor-LTB4 [mitochondria] + omega-carboxy-trinor-LTB4 [peroxisome] + prostaglandin E2 [endoplasmic reticulum] + prostaglandin E3 [nucleus] + prostaglandin H1 [endoplasmic reticulum] + prostaglandin J2 [endoplasmic reticulum] + prostaglandin-PGB2-glyceryl ester [cytosol] + prostaglandin-PGE2-1-glyceryl ester [cytosol] + prostaglandin-PGE2-3-glyceryl ester [cytosol] + S-(11-hydroxy-9-deoxy-delta12-PGD2)-glutathione [cytosol] + S-(11-OH-9-deoxy-delta9,12-PGD2)-glutathione [cytosol] + S-(PGA1)-glutathione [cytosol] + S-(PGA2)-glutathione [cytosol] + S-(PGJ2)-glutathione [cytosol] + trioxilin A3 [cytosol] + trioxilin A3 [peroxisome] + trioxilin A3 [endoplasmic reticulum] + trioxilin B3 [cytosol] -> arachidonate derivatives [extracellular]. MAR00036, no gene assigned.
- 16alpha-hydroxyestrone [cytosol] + 16alpha-hydroxyestrone [endoplasmic reticulum] + 19-hydroxytestosterone [endoplasmic reticulum] + 21-hydroxyallopregnanolone [cytosol] + 27alpha-hydroxy-7-dehydrocholesterol [cytosol] + 2-hydroxy-17beta-estradiol-1-S-glutathione [cytosol] + 2-hydroxy-17beta-estradiol-1-S-glutathione [mitochondria] + 2-hydroxy-17beta-estradiol-1-S-glutathione [peroxisome] + 2-hydroxy-17beta-estradiol-1-S-glutathione [endoplasmic reticulum] + 2-hydroxy-17beta-estradiol-4-S-glutathione [cytosol] + 2-hydroxy-17beta-estradiol-4-S-glutathione [mitochondria] + 2-hydroxy-17beta-estradiol-4-S-glutathione [peroxisome] + 2-hydroxy-17beta-estradiol-4-S-glutathione [endoplasmic reticulum] + 2-hydroxy-3-methoxy-17beta-estradiol [cytosol] + 2-hydroxy-3-methoxyestrone [cytosol] + 2-hydroxyestradiol-17beta [lysosome] + 2-hydroxyestradiol-17beta [endoplasmic reticulum] + 2-hydroxyestrone-1-S-glutathione [cytosol] + 2-hydroxyestrone-1-S-glutathione [mitochondria] + 2-hydroxyestrone-1-S-glutathione [peroxisome] + 2-hydroxyestrone-1-S-glutathione [endoplasmic reticulum] + 2-hydroxyestrone-4-S-glutathione [cytosol] + 2-hydroxyestrone-4-S-glutathione [mitochondria] + 2-hydroxyestrone-4-S-glutathione [peroxisome] + 2-hydroxyestrone-4-S-glutathione [endoplasmic reticulum] + 2-methoxyestradiol-17beta [cytosol] + 2-methoxyestrone [cytosol] + 2-methoxyestrone [endoplasmic reticulum] + 3alpha,7alpha,12alpha,25-tetrahydroxy-5beta-cholestane-24-one [endoplasmic reticulum] + 3alpha-hydroxy-5alpha-pregnan-20-one [cytosol] + 3-monoiodo-L-thyronine [endoplasmic reticulum] + 3-O-methyldopa [cytosol] + 4-(2-amino-3-hydroxyphenyl)-4-oxobutanoic acid-O-glucoside [cytosol] + 4-(methylnitrosamino)-1-(1-oxido-3-pyridinyl)-1-butanone [cytosol] + 4,6,7-trihydroxy-1,2,3,4-tetrahydroisoquinoline [cytosol] + 4,6-dihydroxyquinoline [cytosol] + 4,8-dihydroxyquinoline [cytosol] + 4-hydroxy-17beta-estradiol-2-S-glutathione [cytosol] + 4-hydroxy-17beta-estradiol-2-S-glutathione [mitochondria] + 4-hydroxy-17beta-estradiol-2-S-glutathione [peroxisome] + 4-hydroxy-17beta-estradiol-2-S-glutathione [endoplasmic reticulum] + 4-hydroxy-2-nonenal [cytosol] + 4-hydroxyestrone-2-S-glutathione [cytosol] + 4-hydroxyestrone-2-S-glutathione [mitochondria] + 4-hydroxyestrone-2-S-glutathione [peroxisome] + 4-hydroxyestrone-2-S-glutathione [endoplasmic reticulum] + 4-methoxy-17beta-estradiol [cytosol] + 4-methoxyestrone [cytosol] + estrone-2,3-semiquinone [endoplasmic reticulum] + estrone-3,4-semiquinone [endoplasmic reticulum] + methaneselenol [cytosol] -> steroids [extracellular]. MAR00037, no gene assigned.
- 0.0721 glycyl-tRNA(gly) + 0.0801 L-alanyl-tRNA(ala) + 0.0512 L-arginyl-tRNA(arg) + 0.0375 L-asparaginyl-tRNA(asn) + 0.0556 L-aspartyl-tRNA(asp) + 0.0183 L-cysteinyl-tRNA(cys) + 0.0428 L-glutaminyl-tRNA(gln) + 0.0783 L-glutamyl-tRNA(glu) + 0.0228 L-histidyl-tRNA(his) + 0.0442 L-isoleucyl-tRNA(ile) + 0.0911 L-leucyl-tRNA(leu) + 0.0719 L-lysyl-tRNA(lys) + 0.0222 L-methionyl-tRNA(met) + 0.0368 L-phenylalanyl-tRNA(phe) + 0.051 L-prolyl-tRNA(pro) + 0.0661 L-seryl-tRNA(ser) + 0.0535 L-threonyl-tRNA(thr) + 0.0098 L-tryptophanyl-tRNA(trp) + 0.0281 L-tyrosyl-tRNA(tyr) + 0.0667 L-valyl-tRNA(val) -> 0.0801 tRNA(ala) + 0.0512 tRNA(arg) + 0.0375 tRNA(asn) + 0.0556 tRNA(asp) + 0.0183 tRNA(cys) + 0.0428 tRNA(gln) + 0.0783 tRNA(glu) + 0.0721 tRNA(gly) + 0.0228 tRNA(his) + 0.0442 tRNA(ile) + 0.0911 tRNA(leu) + 0.0719 tRNA(lys) + 0.0222 tRNA(met) + 0.0368 tRNA(phe) + 0.051 tRNA(pro) + 0.0661 tRNA(ser) + 0.0535 tRNA(thr) + 0.0098 tRNA(trp) + 0.0281 tRNA(tyr) + 0.0667 tRNA(val) + protein pool biomass in the cytosol. Protein pool for biomass reaction, no gene assigned.
- 45 ATP [cytosol] + 0.0267 DNA [nucleus] + 45 H2O [cytosol] + 0.1124 RNA [cytosol] + 0.4062 glycogen [cytosol] + 0.0012 cofactor pool biomass [cytosol] + 5.3375 protein pool biomass [cytosol] + 0.2212 lipid pool biomass [cytosol] + 0.4835 metabolite pool biomass [cytosol] -> 45 H+ [cytosol] + 45 Pi [cytosol] + biomass [cytosol]. Generic human cell biomass reaction, no gene assigned.
- 0.1155 cholesterol + 0.0115 cholesterol-ester pool + 0.0205 CL pool + 0.5029 PC-LD pool + 0.1905 PE-LD pool + 0.0692 PI pool + 0.019 PS-LD pool + 0.0613 SM pool + 0.0096 PG-CL pool -> lipid pool biomass in the cytosol. Lipid pool for biomass reaction, no gene assigned.
- 0.0043 (S)-dihydroorotate + 0.0014 2,3-bisphospho-D-glycerate + 0.0022 3-phospho-D-glycerate + 0.0025 3-phosphoserine + 0.0002 acetyl-CoA + 0.0033 ADP + 0.0046 AKG + 0.0404 alanine + 0.0002 AMP + 0.0015 arginine + 0.0012 asparagine + 0.0865 aspartate + 0.0271 ATP + 0.0034 citrate + 0.0234 CoA + 0.0052 CTP + 0.0005 cysteine + 0.0001 dAMP + 0.0002 dCMP + 0.0094 DHAP + 0.0088 fructose-1,6-bisphosphate + 0.0006 fructose-6-phosphate + 0.0028 fumarate + 0.0008 GAP + 0.0002 GDP + 0.0039 glucose-6-phosphate + 0.3694 glutamate + 0.0998 glutamine + 0.0215 glycine + 0.0001 GMP + 0.0179 GSH + 0.0001 GSSG + 0.0039 GTP + 0.0024 histidine + 0.0002 isocitrate + 0.0102 isoleucine + 0.0102 leucine + 0.0029 lysine + 0.0081 malate + 0.0037 methionine + 0.0029 NAD+ + 0.0004 NADH + 0.0002 NADP+ + 0.0004 NADPH + 0.0049 phenylalanine + 0.0102 phenylpyruvate + 0.0071 proline + 0.034 pyruvate + 0.0002 ribose-5-phosphate + 0.0282 serine + 0.0388 threonine + 0.001 tryptophan + 0.0054 tyrosine + 0.0008 UDP + 0.0088 UDP-glucose + 0.0006 UDP-glucuronate + 0.052 UDP-N-acetylglucosamine + 0.0102 UTP + 0.0088 valine -> metabolite pool biomass in the cytosol. Small metabolite pool for biomass reaction, no gene assigned.
- 0.0345 11-cis-retinol [cytosol] + 0.0172 18-hydroxy-all-trans-retinoate [cytosol] + 0.0172 18-hydroxy-all-trans-retinoate [endoplasmic reticulum] + 0.0172 24-oxo-1alpha,23,25-trihydroxyvitamin D3 [cytosol] + 0.0172 24-oxo-1alpha,23,25-trihydroxyvitamin D3 [mitochondria] + 0.0172 25-hydroxyvitamin D3-26,23-lactone [cytosol] + 0.0172 25-hydroxyvitamin D3-26,23-lactone [mitochondria] + 0.0345 3-carboxy-alpha-chromanol [cytosol] + 0.0172 4-hydroxyvitamin A1 [cytosol] + 0.0172 4-hydroxyvitamin A1 [endoplasmic reticulum] + 0.0172 4-OH-13-cis-retinal [cytosol] + 0.0172 4-OH-13-cis-retinal [endoplasmic reticulum] + 0.0172 4-OH-retinal [cytosol] + 0.0172 4-OH-retinal [endoplasmic reticulum] + 0.0345 4-oxo-13-cis-retinoate [endoplasmic reticulum] + 0.0172 4-oxo-9-cis-retinal [cytosol] + 0.0172 4-oxo-9-cis-retinal [endoplasmic reticulum] + 0.0172 4-oxo-9-cis-retinoyl-beta-glucuronide [cytosol] + 0.0172 4-oxo-9-cis-retinoyl-beta-glucuronide [endoplasmic reticulum] + 0.0172 4-oxo-all-trans-retinoate [cytosol] + 0.0172 4-oxo-all-trans-retinoate [endoplasmic reticulum] + 0.0345 4-oxoretinol [cytosol] + 0.0345 5,8-epoxy-13-cis-retinoate [cytosol] + 0.0345 9-cis-retinol [cytosol] + 0.0345 biotin [cytosol] + 0.0345 cobamide-coenzyme [mitochondria] + 0.0345 FADH2 [cytosol] + 0.0345 gamma-CEHC-glucuronide [cytosol] + 0.0345 heme [mitochondria] + 0.0345 L-carnitine [cytosol] + 0.0345 lipoic acid [cytosol] + 0.0345 N-retinylidene-N-retinylethanolamine [cytosol] + 0.0345 pyridoxal-phosphate [cytosol] + 0.0345 riboflavin [cytosol] + 0.0345 tetrahydrobiopterin [cytosol] + 0.0345 THF [cytosol] + 0.0345 thiamin-PP [cytosol] + 0.0345 ubiquinol [mitochondria] -> cofactor pool biomass [cytosol]. Cofactors and vitamins pool for biomass reaction, no gene assigned.